AGORA2 Bdellovibrio bacteriovorus SSB218315: Glutathione metabolism
Organism: Bdellovibrio bacteriovorus SSB218315
5 reactions and 8 genes.

1. (5-Glutamyl)-peptide:amino-acid 5-glutamyltransferase, EC 2.3.2.2
   L-3-Cyanoalanine + L-glutamate + H+ <=> gamma-Glutamyl-beta-cyanoalanine + H2O  (cytosol)
   Genes: B9G79_RS02105

2. (5-Glutamyl)-peptide:amino-acid 5-glutamyltransferase, EC 2.3.2.2
   L-3-Cyanoalanine + L-glutamate + 2 H+ => gamma-Glutamyl-3-aminopropiononitrile + CO2 + H2O  (cytosol)
   Genes: B9G79_RS02105

3. Alanyl Aminopeptidase (Cys-Gly), EC 3.4.11.1, 3.4.11.2, 3.4.11.23, 3.4.13.-, 3.4.13.18
   L-cysteinylglycine + H2O => L-cysteine + Glycine  (cytosol)
   Genes: (B9G79_RS15180 or B9G79_RS12130) or B9G79_RS00910 or B9G79_RS06635 or B9G79_RS06505

4. Gamma-glutamyltransferase, EC 2.3.2.2
   L-cysteinylglycine + L-glutamate => Reduced glutathione + H2O  (cytosol)
   Genes: B9G79_RS02105

5. Glutathione Peroxidase, EC 1.11.1.9
   2 Reduced glutathione + Hydrogen peroxide => Oxidized glutathione + 2 H2O  (cytosol)
   Genes: B9G79_RS09350 or B9G79_RS16700

Genes: B9G79_RS02105, B9G79_RS15180, B9G79_RS12130, B9G79_RS00910, B9G79_RS06635, B9G79_RS06505, B9G79_RS09350, B9G79_RS16700